Exchange and demand reactions in Flavobacterium johnsoniae UW101
Subsystem of Flavobacterium_johnsonia_johnsoniae_UW101_SEED_model (yw595/SEED), a genome-scale metabolic model of Flavobacterium johnsoniae UW101. It holds 51 reactions.

Boundary reactions, extracellular, both ways: Mg_Mg; L-Methionine S-oxide; Urea; Thiamin; Na+_Na; H+; Zn2+; Co2+; L-Tyrosine; L-Phenylalanine; Maltose; Ca2+; Vitamin B12r; Nicotinamide ribonucleotide; H2O; O2; chromate; Cu2+; Cd2+; Glucuronate; Fumarate; CO2; L-Methionine; Hg2+; Cbl; Sulfate; Succinate; K+; L-methionine R-oxide; Amylotriose; D-Galacturonate; Spermidine; Vitamin B12; Xanthosine; Cl-; GLCN; Phosphate; Nitrite; 2-Oxoglutarate; NH3; L-Tryptophan; L-Malate; Maltohexaose; fe3; D-Methionine; Nitrate; Fe2+; Pb; Mn2+; L-Rhamnose.

Boundary reactions, cytosol, both ways: Biomass.